Cardiolipin Biosynthesis CL(12:0/19:0/20:0/i-22:0) (SMP0191384)

Organism: Homo sapiens
Category: Metabolite Pathway / Metabolic

Description:
Cardiolipin (CL) is an important component of the inner mitochondrial membrane where it constitutes about 20% of the total lipid composition. It is essential for the optimal function of numerous enzymes that are involved in mitochondrial energy metabolism (Wikipedia). Cardiolipin biosynthesis occurs mainly in the mitochondria, but there also exists an alternative synthesis route for CDP-diacylglycerol that takes place in the endoplasmic reticulum. This second route may supplement this pathway. All membrane-localized enzymes are coloured dark green in the image. First, dihydroxyacetone phosphate (or glycerone phosphate) from glycolysis is used by the cytosolic enzyme glycerol-3-phosphate dehydrogenase [NAD(+)] to synthesize sn-glycerol 3-phosphate. Second, the mitochondrial outer membrane enzyme glycerol-3-phosphate acyltransferase esterifies an acyl-group to the sn-1 position of sn-glycerol 3-phosphate to form 1-acyl-sn-glycerol 3-phosphate (lysophosphatidic acid or LPA). Third, the enzyme 1-acyl-sn-glycerol-3-phosphate acyltransferase converts LPA into phosphatidic acid (PA or 1,2-diacyl-sn-glycerol 3-phosphate) by esterifying an acyl-group to the sn-2 position of the glycerol backbone. PA is then transferred to the inner mitochondrial membrane to continue cardiolipin synthesis. Fourth, magnesium-dependent phosphatidate cytidylyltransferase catalyzes the conversion of PA into CDP-diacylglycerol. Fifth, CDP-diacylglycerol--glycerol-3-phosphate 3-phosphatidyltransferase synthesizes phosphatidylglycerophosphate (PGP). Sixth, phosphatidylglycerophosphatase and protein-tyrosine phosphatase dephosphorylates PGP to form phosphatidylglycerol (PG). Last, cardiolipin synthase catalyzes the synthesis of cardiolipin by transferring a phosphatidyl group from a second CDP-diacylglycerol to PG. It requires a divalent metal cation cofactor.

References:
PMID 16678169, PMID 21173190, PMID 22409430, PMID 18238778, PMID 16460752, PMID 24549054, PMID 7772607, PMID 14702039, PMID 17974005